One subsystem of AGORA2 Leuconostoc mesenteroides ERR2221167, a genome-scale metabolic model of Leuconostoc mesenteroides ERR2221167, version 2.01: 18 reactions and 6 genes.
Reactions are grouped by the subsystem they have in other AGORA2 strains.

1. Hydroxybenzoate octaprenyltransferase, EC 2.5.1.39
   4-hydroxybenzoate + all-trans-Octaprenyl diphosphate => 3-Octaprenyl-4-hydroxybenzoate + Diphosphate  (cytoplasm)

2. Octaprenyl-hydroxybenzoate decarboxylase, EC 4.1.1.-
   3-Octaprenyl-4-hydroxybenzoate + H+ => 2-Octaprenylphenol + CO2  (cytoplasm)

3. 2-Octaprenylphenol hydroxylase (anaerobic)
   2-Octaprenylphenol + 2 ATP + 3 H2O + NAD+ => 2-Octaprenyl-6-hydroxyphenol + 2 ADP + 3 H+ + NADH + 2 phosphate  (cytoplasm)

4. 2-octaprenyl-6-hydroxyphenol methylase, EC 2.1.1.222, 2.1.1.64
   2-Octaprenyl-6-hydroxyphenol + S-Adenosyl-L-methionine => 2-Octaprenyl-6-methoxyphenol + S-Adenosyl-L-homocysteine + H+  (cytoplasm)

5. 2-octaprenyl-6-methoxyphenol hydroxylase (anaerobic), EC 1.14.13.-
   2-Octaprenyl-6-methoxyphenol + 2 ATP + 3 H2O + NAD+ => 2-Octaprenyl-6-methoxy-1,4-benzoquinol + 2 ADP + 3 H+ + NADH + 2 phosphate  (cytoplasm)

6. 2-Octaprenyl-6-methoxy-benzoquinol methylase, EC 2.1.1.201
   2-Octaprenyl-6-methoxy-1,4-benzoquinol + S-Adenosyl-L-methionine => 2-Octaprenyl-3-methyl-6-methoxy- 1,4-benzoquinol + S-Adenosyl-L-homocysteine + H+  (cytoplasm)

7. 2-Octaprenyl-3-methyl-6-methoxy-1,4-benzoquinol hydroxylase (anaerobic), EC 1.14.13.-
   2-Octaprenyl-3-methyl-6-methoxy- 1,4-benzoquinol + 2 ATP + 3 H2O + NAD+ => 2-Octaprenyl-3-methyl-5-hydroxy-6-methoxy-1,4-benzoquinol + 2 ADP + 3 H+ + NADH + 2 phosphate  (cytoplasm)

8. 3-Dimethylubiquinonol 3-methyltransferase, EC 2.1.1.64
   2-Octaprenyl-3-methyl-5-hydroxy-6-methoxy-1,4-benzoquinol + S-Adenosyl-L-methionine => S-Adenosyl-L-homocysteine + H+ + Ubiquinol-8  (cytoplasm)

9. 4-hydroxybenzoate:pyruvate ligase, reversible
   4-hydroxybenzoate + Pyruvate <=> chorismate  (cytoplasm)

10. isochorismate synthase, EC 5.4.99.6
   chorismate <=> Isochorismate  (cytoplasm)
   Genes: ERR2221167.contigs.RAST.CDS.1680 or ERR2221167.contigs.RAST.CDS.1680

11. 2-succinyl-5-enolpyruvyl-6-hydroxy-3-cyclohexene-1-carboxylic-acid synthase, EC 2.2.1.9
   2-Oxoglutarate + H+ + Isochorismate => 2-Succinyl-5-enolpyruvyl-6-hydroxy-3-cyclohexene-1-carboxylate + CO2  (cytoplasm)
   Genes: ERR2221167.contigs.RAST.CDS.1681

12. 2-succinyl-6-hydroxy-2,4-cyclohexadiene-1-carboxylate synthase, EC 4.2.99.20
   2-Succinyl-5-enolpyruvyl-6-hydroxy-3-cyclohexene-1-carboxylate => 2-Succinyl-6-hydroxy-2,4-cyclohexadiene-1-carboxylate + Pyruvate  (cytoplasm)
   Genes: ERR2221167.contigs.RAST.CDS.1682

13. O-succinylbenzoate-CoA synthase, EC 4.2.1.-
   2-Succinyl-6-hydroxy-2,4-cyclohexadiene-1-carboxylate => H2O + o-Succinylbenzoate  (cytoplasm)
   Genes: ERR2221167.contigs.RAST.CDS.1683

14. o-succinylbenzoate-CoA ligase, EC 6.2.1.26
   ATP + CoA + o-Succinylbenzoate => AMP + Diphosphate + O-Succinylbenzoyl-CoA  (cytoplasm)
   Genes: ERR2221167.contigs.RAST.CDS.1275

15. 1,4-dihydroxy-2-naphthoyl-CoA synthase
   H+ + O-Succinylbenzoyl-CoA => 1,4-Dihydroxy-2-naphthoyl-CoA + H2O  (cytoplasm)
   Genes: ERR2221167.contigs.RAST.CDS.1208

16. naphthoate synthase, EC 4.1.3.36
   O-Succinylbenzoyl-CoA => CoA + 1,4-Dihydroxy-2-naphthoate  (cytoplasm)
   Genes: ERR2221167.contigs.RAST.CDS.1208

17. 1,4-dihydroxy-2-naphthoate octaprenyltransferase, EC 2.5.1.74
   1,4-Dihydroxy-2-naphthoate + H+ + all-trans-Octaprenyl diphosphate => 2-Demethylmenaquinol 8 + CO2 + Diphosphate  (cytoplasm)

18. S-adenosylmethione:2-demthylmenaquinole methyltransferase (menaquinone 8), EC 2.1.1.163
   2-Demethylmenaquinol 8 + S-Adenosyl-L-methionine => S-Adenosyl-L-homocysteine + H+ + Menaquinol 8  (cytoplasm)

Genes: ERR2221167.contigs.RAST.CDS.1208, ERR2221167.contigs.RAST.CDS.1680, ERR2221167.contigs.RAST.CDS.1681, ERR2221167.contigs.RAST.CDS.1682, ERR2221167.contigs.RAST.CDS.1275, ERR2221167.contigs.RAST.CDS.1683

Subsystem: Ubiquinone and other terpenoid-quinone biosynthesis